Organism: Mus musculus
Category: Metabolite Pathway / Metabolic
Propagated by homology from SMP0021239

Summary
A triglyceride (TG, triacylglycerol, TAG, or triacylglyceride) is an ester derived from glycerol and three fatty acids. Triglycerides are the main constituents of body fat in humans and other animals, as well as vegetable fat. They are also present in the blood to enable the bidirectional transference of adipose fat and blood glucose from the liver, and are a major component of human skin oils (Wikipedia). De novo biosynthesis of triglycerides is also known as the phosphatidic acid pathway, and it is mainly associated with the liver and adipose tissue. All membrane-localized enzymes are coloured dark green in the image. First, dihydroxyacetone phosphate (or glycerone phosphate) from glycolysis is used by the cytosolic enzyme glycerol-3-phosphate dehydrogenase [NAD(+)] to synthesize sn-glycerol 3-phosphate. Second, the mitochondrial outer membrane enzyme glycerol-3-phosphate acyltransferase esterifies an acyl-group to the sn-1 position of sn-glycerol 3-phosphate to form 1-acyl-sn-glycerol 3-phosphate (lysophosphatidic acid or LPA). The next three steps are localized to the endoplasmic reticulum membrane. The enzyme 1-acyl-sn-glycerol-3-phosphate acyltransferase converts LPA into phosphatidic acid (1,2-diacyl-sn-glycerol 3-phosphate) by esterifying an acyl-group to the sn-2 position of the glycerol backbone. Next, magnesium-dependent phosphatidate phosphatase catalyzes the conversion of phosphatidic acid into diacylglycerol. Last, the enzyme diacylglycerol O-acyltransferase synthesizes triacylglycerol from diacylglycerol and a fatty acyl-CoA.

Steps
1. NADH + Dihydroxyacetone phosphate + Hydrogen Ion => NAD + Glycerol 3-phosphate; catalysed by Glycerol-3-phosphate dehydrogenase [NAD(+)], cytoplasmic (Gpd1)
2. Palmitoleyl-CoA + Glycerol 3-phosphate => Coenzyme A + LPA(16:1(9Z)/0:0); catalysed by Glycerol-3-phosphate acyltransferase 1, mitochondrial (Gpam)
3. Transport: LPA(16:1(9Z)/0:0) [Mitochondrial Outer Membrane] => LPA(16:1(9Z)/0:0) [Endoplasmic Reticulum Membrane]
4. Stearoyl-CoA + LPA(16:1(9Z)/0:0) => Coenzyme A + PA(16:1(9Z)/18:0); catalysed by 1-acyl-sn-glycerol-3-phosphate acyltransferase beta (Agpat2)
5. PA(16:1(9Z)/18:0) + Water => Phosphate + DG(16:1(9Z)/18:0/0:0); catalysed by Phosphatidate phosphatase LPIN1 (Lpin1)
6. alpha-Linolenoyl-CoA + DG(16:1(9Z)/18:0/0:0) => Coenzyme A + TG(16:1(9Z)/18:0/18:3(9Z,12Z,15Z)); catalysed by Diacylglycerol O-acyltransferase 1 (Dgat1)

Linked pathways
Glycolysis via Dihydroxyacetone phosphate

Proteins
Diacylglycerol O-acyltransferase 1 (Dgat1, Q9Z2A7); Glycerol-3-phosphate acyltransferase 1, mitochondrial (Gpam, Q61586); Phosphatidate phosphatase LPIN1 (Lpin1, Q91ZP3); 1-acyl-sn-glycerol-3-phosphate acyltransferase beta (Agpat2, Q8K3K7); Glycerol-3-phosphate dehydrogenase [NAD(+)], cytoplasmic (Gpd1, P13707)

Metabolites
Coenzyme A; DG(16:1(9Z)/18:0/0:0); Dihydroxyacetone phosphate; Glycerol 3-phosphate; Hydrogen Ion; LPA(16:1(9Z)/0:0); NAD; NADH; PA(16:1(9Z)/18:0); Palmitoleyl-CoA; Phosphate; Stearoyl-CoA; TG(16:1(9Z)/18:0/18:3(9Z,12Z,15Z)); Water; alpha-Linolenoyl-CoA

References
PMID 8944226, PMID 3027100, PMID 3755721, PMID 3015943, PMID 11792863, PMID 11138012, PMID 16141072

Pathway: De Novo Triacylglycerol Biosynthesis TG(16:1(9Z)/18:0/18:3(9Z,12Z,15Z)) (SMP0065502, PW066512)